AGORA2 Escherichia coli DEC9A: Ubiquinone and other terpenoid-quinone biosynthesis
Organism: Escherichia coli DEC9A
28 reactions and 18 genes.

1. oxidoreductase, EC 1.14.13.-
   2-Octaprenyl-3-methyl-6-methoxy-1,4-benzoquinone + Nicotinamide adenine dinucleotide phosphate - reduced + O2 => Water + Nicotinamide adenine dinucleotide phosphate + 2-Octaprenyl-3-methyl-5-hydroxy-6-methoxy-1,4-benzoquinone  (cytosol)
   Genes: 868175.3.779_16.peg
   MetaNetX MNXR60025

2. 3-demethylubiquinone-9 3-o-methyltransferase, EC 2.1.1.64
   S-Adenosyl-L-methionine + 2-Octaprenyl-3-methyl-5-hydroxy-6-methoxy-1,4-benzoquinone <=> S-Adenosyl-L-homocysteine + Ubiquinone-8  (cytosol)
   Genes: 868175.3.2807_11.peg or 868175.3.2807_11.peg
   MetaNetX MNXR85363

3. S-adenosylmethione,2-demthylmenaquinone methyltransferase (menaquinone 7)
   S-Adenosyl-L-homocysteine + Menaquinol 7 + Nicotinamide adenine dinucleotide phosphate => 2-Demethylmenaquinone 7 + S-Adenosyl-L-methionine + Nicotinamide adenine dinucleotide phosphate - reduced  (cytosol)
   MetaNetX MNXR93929

4. 1,4-dihydroxy-2-naphthoate polyprenyltransferase, EC 2.5.1.74
   2-Demethylmenaquinone 7 + Carbon dioxide + Nicotinamide adenine dinucleotide - reduced + Diphosphate => 1,4-Dihydroxy-2-naphthoate + all-trans-Heptaprenyl diphosphate + Nicotinamide adenine dinucleotide  (cytosol)
   MetaNetX MNXR79883

5. 1,4-dihydroxy-2-naphthoate octaprenyltransferase
   1,4-Dihydroxy-2-naphthoate + all-trans-Octaprenyl diphosphate => 2-Demethylmenaquinone 8 + Carbon dioxide + proton + Diphosphate  (cytosol)
   Genes: 868175.3.4466.peg

6. S-adenosylmethione:2-demthylmenaquinone methyltransferase (menaquinone 8)
   2-Demethylmenaquinone 8 + S-Adenosyl-L-methionine <=> S-Adenosyl-L-homocysteine + proton + Menaquinone 8  (cytosol)
   Genes: 868175.3.4575.peg
   MetaNetX MNXR68360

7. 1,4-dihydroxy-2-naphthoate octaprenyltransferase, EC 2.5.1.74
   1,4-Dihydroxy-2-naphthoate + proton + all-trans-Octaprenyl diphosphate => 2-Demethylmenaquinol 8 + Carbon dioxide + Diphosphate  (cytosol)
   MetaNetX MNXR55224

8. S-adenosylmethione:2-demthylmenaquinole methyltransferase (menaquinone 8), EC 2.1.1.163
   2-Demethylmenaquinol 8 + S-Adenosyl-L-methionine => S-Adenosyl-L-homocysteine + proton + Menaquinol 8  (cytosol)
   MetaNetX MNXR710

9. 3-Dimethylubiquinonol 3-methyltransferase, EC 2.1.1.64
   2-Octaprenyl-3-methyl-5-hydroxy-6-methoxy-1,4-benzoquinol + S-Adenosyl-L-methionine => S-Adenosyl-L-homocysteine + proton + Ubiquinol-8  (cytosol)
   MetaNetX MNXR1632

10. 2-octaprenyl-6-hydroxyphenol methylase, EC 2.1.1.222, 2.1.1.64
   2-Octaprenyl-6-hydroxyphenol + S-Adenosyl-L-methionine => 2-Octaprenyl-6-methoxyphenol + S-Adenosyl-L-homocysteine + proton  (cytosol)
   Genes: 868175.3.2807_11.peg or 868175.3.2807_11.peg
   MetaNetX MNXR3953

11. 2-octaprenyl-6-methoxyphenol hydroxylase, EC 1.14.13.-
   2-Octaprenyl-6-methoxyphenol + O2 => 2-Octaprenyl-6-methoxy-1,4-benzoquinone + Water  (cytosol)
   Genes: 868175.3.3657.peg
   MetaNetX MNXR80794

12. 2-octaprenyl-6-methoxyphenol hydroxylase (anaerobic), EC 1.14.13.-
   2-Octaprenyl-6-methoxyphenol + 2 ATP + 3 Water + Nicotinamide adenine dinucleotide => 2-Octaprenyl-6-methoxy-1,4-benzoquinol + 2 ADP + 3 proton + Nicotinamide adenine dinucleotide - reduced + 2 hydrogenphosphate  (cytosol)

13. 2-Octaprenyl-6-methoxy-benzoquinol methylase, EC 2.1.1.201
   2-Octaprenyl-6-methoxy-1,4-benzoquinol + S-Adenosyl-L-methionine => 2-Octaprenyl-3-methyl-6-methoxy- 1,4-benzoquinol + S-Adenosyl-L-homocysteine + proton  (cytosol)
   MetaNetX MNXR69584

14. 2-Octaprenyl-3-methyl-6-methoxy-1,4-benzoquinol hydroxylase (anaerobic), EC 1.14.13.-
   2-Octaprenyl-3-methyl-6-methoxy- 1,4-benzoquinol + 2 ATP + 3 Water + Nicotinamide adenine dinucleotide => 2-Octaprenyl-3-methyl-5-hydroxy-6-methoxy-1,4-benzoquinol + 2 ADP + 3 proton + Nicotinamide adenine dinucleotide - reduced + 2 hydrogenphosphate  (cytosol)
   MetaNetX MNXR69587

15. Chorismate pyruvate lyase, EC 4.1.3.40
   chorismate => 4-hydroxybenzoate + Pyruvate  (cytosol)
   Genes: 868175.3.4956_1.peg or 868175.3.4958_1.peg
   MetaNetX MNXR1161

16. Hydroxybenzoate octaprenyltransferase, EC 2.5.1.39
   4-hydroxybenzoate + all-trans-Octaprenyl diphosphate => 3-Octaprenyl-4-hydroxybenzoate + Diphosphate  (cytosol)
   Genes: 868175.3.4959_4.peg
   MetaNetX MNXR55621

17. Octaprenyl-hydroxybenzoate decarboxylase, EC 4.1.1.-
   3-Octaprenyl-4-hydroxybenzoate + proton => 2-Octaprenylphenol + Carbon dioxide  (cytosol)
   Genes: 868175.3.4567_6.peg
   MetaNetX MNXR3978

18. R04987, EC 1.14.13.-
   2-Octaprenylphenol + proton + Nicotinamide adenine dinucleotide phosphate - reduced + O2 => 2-Octaprenyl-6-hydroxyphenol + Water + Nicotinamide adenine dinucleotide phosphate  (cytosol)
   Genes: 868175.3.3656.peg
   MetaNetX MNXR15867

19. 2-Octaprenylphenol hydroxylase (anaerobic)
   2-Octaprenylphenol + 2 ATP + 3 Water + Nicotinamide adenine dinucleotide => 2-Octaprenyl-6-hydroxyphenol + 2 ADP + 3 proton + Nicotinamide adenine dinucleotide - reduced + 2 hydrogenphosphate  (cytosol)
   MetaNetX MNXR3981

20. 2 succinyl 6 hydroxy 2 4 cyclohexadiene 1 carboxylate synthase, EC 4.2.99.20, 2.2.1.9
   2-Oxoglutarate + proton + Isochorismate <=> 2-Succinyl-6-hydroxy-2,4-cyclohexadiene-1-carboxylate + Carbon dioxide + Pyruvate  (cytosol)
   MetaNetX MNXR27537

21. O-succinylbenzoate-CoA synthase, EC 4.2.1.-
   2-Succinyl-6-hydroxy-2,4-cyclohexadiene-1-carboxylate => Water + o-Succinylbenzoate  (cytosol)
   Genes: 868175.3.2835.peg
   MetaNetX MNXR4945

22. o-succinylbenzoate-CoA ligase, EC 6.2.1.26
   ATP + Coenzyme A + o-Succinylbenzoate => AMP + Diphosphate + O-Succinylbenzoyl-CoA  (cytosol)
   Genes: 868175.3.2834.peg
   MetaNetX MNXR4944

23. 1,4-dihydroxy-2-naphthoyl-CoA synthase
   proton + O-Succinylbenzoyl-CoA => 1,4-Dihydroxy-2-naphthoyl-CoA + Water  (cytosol)
   Genes: BF03_RS12135

24. 1,4-dihydroxy-2-naphthoyl-CoA hydrolase
   1,4-Dihydroxy-2-naphthoyl-CoA + Water => Coenzyme A + 1,4-Dihydroxy-2-naphthoate + proton  (cytosol)
   Genes: 868175.3.2054.peg

25. naphthoate synthase, EC 4.1.3.36
   O-Succinylbenzoyl-CoA => Coenzyme A + 1,4-Dihydroxy-2-naphthoate  (cytosol)
   Genes: 868175.3.2836.peg
   MetaNetX MNXR3857

26. isochorismate synthase, EC 5.4.99.6
   chorismate <=> Isochorismate  (cytosol)
   Genes: 868175.3.2839.peg
   MetaNetX MNXR3070

27. 2-succinyl-5-enolpyruvyl-6-hydroxy-3-cyclohexene-1-carboxylic-acid synthase, EC 2.2.1.9
   2-Oxoglutarate + proton + Isochorismate => 2-Succinyl-5-enolpyruvyl-6-hydroxy-3-cyclohexene-1-carboxylate + Carbon dioxide  (cytosol)
   Genes: 868175.3.2838.peg
   MetaNetX MNXR57284

28. 2-succinyl-6-hydroxy-2,4-cyclohexadiene-1-carboxylate synthase, EC 4.2.99.20
   2-Succinyl-5-enolpyruvyl-6-hydroxy-3-cyclohexene-1-carboxylate => 2-Succinyl-6-hydroxy-2,4-cyclohexadiene-1-carboxylate + Pyruvate  (cytosol)
   Genes: 868175.3.2837.peg
   MetaNetX MNXR57288

Genes: 868175.3.779_16.peg, 868175.3.3657.peg, 868175.3.4575.peg, 868175.3.4956_1.peg, 868175.3.4958_1.peg, 868175.3.4466.peg, BF03_RS12135, 868175.3.2807_11.peg, 868175.3.4959_4.peg, 868175.3.2839.peg, 868175.3.2054.peg, 868175.3.3656.peg, 868175.3.2836.peg, 868175.3.4567_6.peg, 868175.3.2838.peg, 868175.3.2837.peg, 868175.3.2834.peg, 868175.3.2835.peg